Microbial metabolism in diverse environments - Dickeya dianthicola (part 1 of 2)
KEGG pathway ddq01120
Organism: Dickeya dianthicola (Prokaryotes > Bacteria > Enterobacteria > Dickeya)
Genes are placed on KEGG's reference pathway by orthology. The organism may not use every step.
Class: Pathway map

[Pentose phosphate pathway (Pentose phosphate cycle) (module M00004, complete in this genome)]
1) beta-D-Glucose 6-phosphate <=> D-Glucono-1,5-lactone 6-phosphate. beta-D-Glucose 6-phosphate + NADP+ <=> D-Glucono-1,5-lactone 6-phosphate + NADPH + H+ (R02736, EC 1.1.1.363, 1.1.1.49). Catalysed by glucose-6-phosphate 1-dehydrogenase: DDI_1835. Alternatively: beta-D-Glucose 6-phosphate + NAD+ <=> D-Glucono-1,5-lactone 6-phosphate + NADH + H+ (R10907, EC 1.1.1.363). Catalysed by glucose-6-phosphate 1-dehydrogenase: DDI_1835.
2) D-Glucono-1,5-lactone 6-phosphate <=> 6-Phospho-D-gluconate. D-Glucono-1,5-lactone 6-phosphate + H2O <=> 6-Phospho-D-gluconate (R02035, EC 3.1.1.31). Catalysed by 6-phosphogluconolactonase: DDI_1096.
3) 6-Phospho-D-gluconate <=> D-Ribulose 5-phosphate. 6-Phospho-D-gluconate + NADP+ <=> D-Ribulose 5-phosphate + CO2 + NADPH + H+ (R01528, EC 1.1.1.44). Catalysed by 6-phosphogluconate dehydrogenase: DDI_1130. Alternatively: 6-Phospho-D-gluconate + NAD+ <=> D-Ribulose 5-phosphate + CO2 + NADH + H+ (R10221, EC 1.1.1.343). Catalysed by 6-phosphogluconate dehydrogenase: DDI_1130.
4) D-Ribulose 5-phosphate <=> D-Xylulose 5-phosphate (R01529, EC 5.1.3.1). Catalysed by ribulose-phosphate 3-epimerase: DDI_3906.
5) From the product of step 3: D-Ribulose 5-phosphate <=> D-Ribose 5-phosphate. D-Ribose 5-phosphate <=> D-Ribulose 5-phosphate (R01056, EC 5.3.1.6). Catalysed by ribose 5-phosphate isomerase A: DDI_3647.
6) D-Ribose 5-phosphate + D-Xylulose 5-phosphate <=> Sedoheptulose 7-phosphate + D-Glyceraldehyde 3-phosphate. Sedoheptulose 7-phosphate + D-Glyceraldehyde 3-phosphate <=> D-Ribose 5-phosphate + D-Xylulose 5-phosphate (R01641, EC 2.2.1.1). Catalysed by transketolase: DDI_0207, DDI_3657.
7) Sedoheptulose 7-phosphate + D-Glyceraldehyde 3-phosphate <=> D-Erythrose 4-phosphate + D-Fructose 6-phosphate (R08575, EC 2.2.1.2). Catalysed by transaldolase: DDI_3626.
8) D-Erythrose 4-phosphate + D-Xylulose 5-phosphate <=> D-Fructose 6-phosphate + D-Glyceraldehyde 3-phosphate. D-Fructose 6-phosphate + D-Glyceraldehyde 3-phosphate <=> D-Erythrose 4-phosphate + D-Xylulose 5-phosphate (R01067, EC 2.2.1.1). Catalysed by transketolase: DDI_0207, DDI_3657.
9) D-Fructose 6-phosphate <=> alpha-D-Glucose 6-phosphate. alpha-D-Glucose 6-phosphate <=> D-Fructose 6-phosphate (R13199, EC 5.3.1.9). Catalysed by glucose-6-phosphate isomerase: DDI_3794.
10) alpha-D-Glucose 6-phosphate <=> beta-D-Glucose 6-phosphate (R02739, EC 5.1.3.15, 5.3.1.9). Catalysed by glucose-6-phosphate 1-epimerase: DDI_1868; glucose-6-phosphate isomerase: DDI_3794.

[Galacturonate degradation, bacteria, galacturonate => pyruvate + glyceraldehyde-3P (module M00631, complete in this genome)]
1) D-Galacturonate <=> D-Tagaturonate (R01983, EC 5.3.1.12). Catalysed by glucuronate isomerase: DDI_0356.
2) D-Tagaturonate <=> D-Altronate. D-Altronate + NAD+ <=> D-Tagaturonate + NADH + H+ (R02555, EC 1.1.1.58). Catalysed by tagaturonate reductase: DDI_0357.
3) D-Altronate <=> 2-Dehydro-3-deoxy-D-gluconate. D-Altronate <=> 2-Dehydro-3-deoxy-D-gluconate + H2O (R01540, EC 4.2.1.7). Catalysed by altronate hydrolase: DDI_0358.
4) 2-Dehydro-3-deoxy-D-gluconate <=> 2-Dehydro-3-deoxy-6-phospho-D-gluconate. ATP + 2-Dehydro-3-deoxy-D-gluconate <=> ADP + 2-Dehydro-3-deoxy-6-phospho-D-gluconate (R01541, EC 2.7.1.45). Catalysed by 2-dehydro-3-deoxygluconokinase: DDI_4121.
5) 2-Dehydro-3-deoxy-6-phospho-D-gluconate <=> Pyruvate + D-Glyceraldehyde 3-phosphate. 2-Dehydro-3-deoxy-6-phospho-D-gluconate <=> D-Glyceraldehyde 3-phosphate + Pyruvate (R05605, EC 4.1.2.14). Catalysed by 2-dehydro-3-deoxyphosphogluconate aldolase / (4S)-4-hydroxy-2-oxoglutarate aldolase: DDI_1836.

[Assimilatory sulfate reduction, sulfate => H2S (module M00176, complete in this genome)]
1) Sulfate <=> Adenylyl sulfate. ATP + Sulfate <=> Diphosphate + Adenylyl sulfate (R00529, EC 2.7.7.4). Catalysed by sulfate adenylyltransferase subunit 1: DDI_3272; sulfate adenylyltransferase subunit 2: DDI_3273.
2) Adenylyl sulfate <=> 3'-Phosphoadenylyl sulfate. ATP + Adenylyl sulfate <=> ADP + 3'-Phosphoadenylyl sulfate (R00509, EC 2.7.1.25). Catalysed by adenylylsulfate kinase: DDI_3271.
3) 3'-Phosphoadenylyl sulfate <=> Sulfite. Thioredoxin + 3'-Phosphoadenylyl sulfate <=> Thioredoxin disulfide + Sulfite + Adenosine 3',5'-bisphosphate (R02021, EC 1.8.4.8). Catalysed by phosphoadenosine phosphosulfate reductase: DDI_3275.
4) Sulfite <=> Hydrogen sulfide. Hydrogen sulfide + 3 NADP+ + 3 H2O <=> Sulfite + 3 NADPH + 3 H+ (R00858, EC 1.8.1.2). Catalysed by sulfite reductase (NADPH) flavoprotein alpha-component: DDI_3277; sulfite reductase (NADPH) hemoprotein beta-component: DDI_3276.

[Assimilatory nitrate reduction, nitrate => ammonia (module M00531, complete in this genome)]
1) Nitrate <=> Nitrite. Nitrite + Acceptor + H2O <=> Nitrate + Reduced acceptor (R00798, EC 1.7.99.-). Catalysed by nitrate reductase / nitrite oxidoreductase, alpha subunit: DDI_2243; nitrate reductase / nitrite oxidoreductase, beta subunit: DDI_2242; assimilatory nitrate reductase catalytic subunit: DDI_2658; nitrate reductase gamma subunit: DDI_2240.
2) Nitrite <=> Ammonia. Ammonia + 3 NAD+ + 2 H2O <=> Nitrite + 3 NADH + 3 H+ (R00787, EC 1.7.1.4). Catalysed by nitrite reductase [NAD(P)H]: DDI_2659. Alternatively: Ammonia + 3 NADP+ + 2 H2O <=> Nitrite + 3 NADPH + 3 H+ (R00789, EC 1.7.1.4). Catalysed by nitrite reductase [NAD(P)H]: DDI_2659.

[Phosphate acetyltransferase-acetate kinase pathway, acetyl-CoA => acetate (module M00579, complete in this genome)]
1) Acetyl-CoA <=> Acetyl phosphate. Acetyl-CoA + Orthophosphate <=> CoA + Acetyl phosphate (R00230, EC 2.3.1.8). Catalysed by phosphate acetyltransferase: DDI_2722.
2) Acetyl phosphate <=> Acetate. ATP + Acetate <=> ADP + Acetyl phosphate (R00315, EC 2.7.2.1). Catalysed by acetate kinase: DDI_2721.

[CAM (Crassulacean acid metabolism), dark (module M00168, complete in this genome)]
1) Phosphoenolpyruvate + CO2 <=> Oxaloacetate. Orthophosphate + Oxaloacetate <=> H2O + Phosphoenolpyruvate + CO2 (R00345, EC 4.1.1.31). Catalysed by phosphoenolpyruvate carboxylase: DDI_4503.
2) Oxaloacetate <=> (S)-Malate. (S)-Malate + NAD+ <=> Oxaloacetate + NADH + H+ (R00342, EC 1.1.1.37). Catalysed by malate dehydrogenase: DDI_0434.

[Reductive citrate cycle (Arnon-Buchanan cycle) (module M00173, partly present)]
1) Acetyl-CoA <=> Pyruvate. 2 Reduced ferredoxin + Acetyl-CoA + CO2 + 2 H+ <=> 2 Oxidized ferredoxin + Pyruvate + CoA (R01196, EC 1.2.7.1). Catalysed by pyruvate-ferredoxin/flavodoxin oxidoreductase: DDI_3757. Alternatively: Pyruvate + CoA + Oxidized flavodoxin <=> Acetyl-CoA + CO2 + Reduced flavodoxin (R10866, EC 1.2.8.1). Catalysed by pyruvate-ferredoxin/flavodoxin oxidoreductase: DDI_3757.
2) Pyruvate <=> Phosphoenolpyruvate. ATP + Pyruvate + H2O <=> AMP + Phosphoenolpyruvate + Orthophosphate (R00199, EC 2.7.9.2). Catalysed by pyruvate, water dikinase: DDI_2432.
3) Phosphoenolpyruvate <=> Oxaloacetate. Reaction R00345 (DDI_4503), as in step 1 of module M00168.
4) Oxaloacetate <=> (S)-Malate. Reaction R00342 (DDI_0434), as in step 2 of module M00168.
5) (S)-Malate <=> Fumarate. (S)-Malate <=> Fumarate + H2O (R01082, EC 4.2.1.2). Catalysed by fumarate hydratase, class I: DDI_0653; fumarate hydratase, class II: DDI_1956.
6) Fumarate <=> Succinate. Quinone + Succinate <=> Hydroquinone + Fumarate (R02164, EC 1.3.5.1). Catalysed by succinate dehydrogenase flavoprotein subunit: DDI_1056; succinate dehydrogenase iron-sulfur subunit: DDI_1057; succinate dehydrogenase cytochrome b subunit: DDI_1054; succinate dehydrogenase membrane anchor subunit: DDI_1055; succinate dehydrogenase flavoprotein subunit: DDI_3785; succinate dehydrogenase iron-sulfur subunit: DDI_3786; succinate dehydrogenase subunit C: DDI_3787; succinate dehydrogenase subunit D: DDI_3788.
7) Succinate <=> Succinyl-CoA. ATP + Succinate + CoA <=> ADP + Orthophosphate + Succinyl-CoA (R00405, EC 6.2.1.5). Catalysed by succinyl-CoA synthetase alpha subunit: DDI_1062; succinyl-CoA synthetase beta subunit: DDI_1061.
8) Succinyl-CoA <=> 2-Oxoglutarate. Reaction R01197. No gene is listed for this step.
9) 2-Oxoglutarate <=> Isocitrate. Isocitrate + NADP+ <=> 2-Oxoglutarate + CO2 + NADPH + H+ (R00267, EC 1.1.1.42). Catalysed by isocitrate dehydrogenase: DDI_2132.
10) Isocitrate <=> cis-Aconitate. Isocitrate <=> cis-Aconitate + H2O (R01900, EC 4.2.1.3). Catalysed by aconitate hydratase: DDI_2378; aconitate hydratase 2 / 2-methylisocitrate dehydratase: DDI_3519.
11) cis-Aconitate <=> Citrate. Citrate <=> cis-Aconitate + H2O (R01325, EC 4.2.1.3). Catalysed by aconitate hydratase: DDI_2378; aconitate hydratase 2 / 2-methylisocitrate dehydratase: DDI_3519.
12) Citrate <=> (3S)-Citryl-CoA. Reaction R01322. No gene is listed for this step.
13) (3S)-Citryl-CoA <=> Oxaloacetate + Acetyl-CoA. Reaction R00354. No gene is listed for this step.

[Reductive pentose phosphate cycle (Calvin cycle) (module M00165, partly present)]
1) CO2 + D-Ribulose 1,5-bisphosphate <=> 3-Phospho-D-glycerate. Reaction R00024. No gene is listed for this step.
2) 3-Phospho-D-glycerate <=> 3-Phospho-D-glyceroyl phosphate. ATP + 3-Phospho-D-glycerate <=> ADP + 3-Phospho-D-glyceroyl phosphate (R01512, EC 2.7.2.3). Catalysed by phosphoglycerate kinase: DDI_3654.
3) 3-Phospho-D-glyceroyl phosphate <=> D-Glyceraldehyde 3-phosphate. D-Glyceraldehyde 3-phosphate + Orthophosphate + NAD+ <=> 3-Phospho-D-glyceroyl phosphate + NADH + H+ (R01061, EC 1.2.1.12). Catalysed by glyceraldehyde 3-phosphate dehydrogenase (phosphorylating): DDI_1869.
4) D-Glyceraldehyde 3-phosphate <=> Glycerone phosphate (R01015, EC 5.3.1.1). Catalysed by triosephosphate isomerase (TIM): DDI_4063.
5) D-Glyceraldehyde 3-phosphate + Glycerone phosphate <=> D-Fructose 1,6-bisphosphate. D-Fructose 1,6-bisphosphate <=> Glycerone phosphate + D-Glyceraldehyde 3-phosphate (R01068, EC 4.1.2.13). Catalysed by fructose-bisphosphate aldolase, class II: DDI_3653.
6) D-Fructose 1,6-bisphosphate <=> D-Fructose 6-phosphate. D-Fructose 1,6-bisphosphate + H2O <=> D-Fructose 6-phosphate + Orthophosphate (R00762, EC 3.1.3.11). Catalysed by fructose-1,6-bisphosphatase II: DDI_4059; fructose-1,6-bisphosphatase I: DDI_3671.
7) D-Fructose 6-phosphate + D-Glyceraldehyde 3-phosphate <=> D-Erythrose 4-phosphate + D-Xylulose 5-phosphate. Reaction R01067 (DDI_0207, DDI_3657), as in step 8 of module M00004.
8) D-Erythrose 4-phosphate + Glycerone phosphate <=> Sedoheptulose 1,7-bisphosphate. Sedoheptulose 1,7-bisphosphate <=> Glycerone phosphate + D-Erythrose 4-phosphate (R01829, EC 4.1.2.13). Catalysed by fructose-bisphosphate aldolase, class II: DDI_3653.
9) From the product of step 7: D-Erythrose 4-phosphate + D-Fructose 6-phosphate <=> Sedoheptulose 7-phosphate + D-Glyceraldehyde 3-phosphate. Reaction R08575 (DDI_3626), as in step 7 of module M00004.
10) From the product of step 8: Sedoheptulose 1,7-bisphosphate <=> Sedoheptulose 7-phosphate. Reaction R01845. No gene is listed for this step.
11) Sedoheptulose 7-phosphate + D-Glyceraldehyde 3-phosphate <=> D-Ribose 5-phosphate + D-Xylulose 5-phosphate. Reaction R01641 (DDI_0207, DDI_3657), as in step 6 of module M00004.
12) D-Ribose 5-phosphate <=> D-Ribulose 5-phosphate. Reaction R01056 (DDI_3647), as in step 5 of module M00004.
13) From the product of step 11: D-Xylulose 5-phosphate <=> D-Ribulose 5-phosphate. Reaction R01529 (DDI_3906), as in step 4 of module M00004.
14) D-Ribulose 5-phosphate <=> D-Ribulose 1,5-bisphosphate. Reaction R01523. No gene is listed for this step.

[Methylcitrate cycle (module M00982, partly present)]
1) Oxaloacetate + Propanoyl-CoA <=> 2-Methylcitrate. Reaction R00931. No gene is listed for this step.
2) 2-Methylcitrate <=> 2-Methyl-trans-aconitate. Reaction R11263. No gene is listed for this step.
3) 2-Methyl-trans-aconitate <=> (Z)-But-2-ene-1,2,3-tricarboxylate. Reaction R11264. No gene is listed for this step.
4) (Z)-But-2-ene-1,2,3-tricarboxylate <=> (2S,3R)-3-Hydroxybutane-1,2,3-tricarboxylate. (2S,3R)-3-Hydroxybutane-1,2,3-tricarboxylate <=> (Z)-But-2-ene-1,2,3-tricarboxylate + H2O (R04425, EC 4.2.1.99). Catalysed by aconitate hydratase 2 / 2-methylisocitrate dehydratase: DDI_3519; aconitate hydratase A / 2-methylisocitrate dehydratase: DDI_2378.
5) (2S,3R)-3-Hydroxybutane-1,2,3-tricarboxylate <=> Succinate. (2S,3R)-3-Hydroxybutane-1,2,3-tricarboxylate <=> Pyruvate + Succinate (R00409, EC 4.1.3.30). Catalysed by isocitrate/methylisocitrate lyase: DDI_3805.
6) Succinate <=> Fumarate. Reaction R02164 (DDI_1056, DDI_1057, DDI_1054, DDI_1055, DDI_3785, DDI_3786, DDI_3787, DDI_3788), as in step 6 of module M00173.
7) Fumarate <=> (S)-Malate. Reaction R01082 (DDI_0653, DDI_1956), as in step 5 of module M00173.
8) (S)-Malate <=> Oxaloacetate. Reaction R00342 (DDI_0434), as in step 2 of module M00168. Alternatively: (S)-Malate + Quinone <=> Oxaloacetate + Hydroquinone (R00361, EC 1.1.5.4). Catalysed by malate dehydrogenase (quinone): DDI_2773.

[Ectoine biosynthesis, aspartate => ectoine (module M00033, partly present)]
1) L-Aspartate <=> 4-Phospho-L-aspartate. ATP + L-Aspartate <=> ADP + 4-Phospho-L-aspartate (R00480, EC 2.7.2.4). Catalysed by aspartate kinase: DDI_3795; bifunctional aspartokinase / homoserine dehydrogenase 1: DDI_3631; bifunctional aspartokinase / homoserine dehydrogenase 2: DDI_4044.
2) 4-Phospho-L-aspartate <=> L-Aspartate 4-semialdehyde. L-Aspartate 4-semialdehyde + Orthophosphate + NADP+ <=> 4-Phospho-L-aspartate + NADPH + H+ (R02291, EC 1.2.1.11). Catalysed by aspartate-semialdehyde dehydrogenase: DDI_3949.
3) L-Aspartate 4-semialdehyde <=> L-2,4-Diaminobutanoate. L-Glutamate + L-Aspartate 4-semialdehyde <=> 2-Oxoglutarate + L-2,4-Diaminobutanoate (R06977, EC 2.6.1.76). Catalysed by diaminobutyrate-2-oxoglutarate transaminase: DDI_1272.
4) L-2,4-Diaminobutanoate <=> N(gamma)-Acetyldiaminobutyrate. Reaction R06978. No gene is listed for this step.
5) N(gamma)-Acetyldiaminobutyrate <=> Ectoine. Reaction R06979. No gene is listed for this step.

[Further reactions]
Acetyl-CoA <=> Malonyl-CoA. ATP + Acetyl-CoA + HCO3- <=> ADP + Orthophosphate + Malonyl-CoA (R00742, EC 6.4.1.2). Catalysed by acetyl-CoA carboxylase, biotin carboxylase subunit: DDI_0019, DDI_1557; acetyl-CoA carboxylase carboxyl transferase subunit alpha: DDI_0793; acetyl-CoA carboxylase carboxyl transferase subunit beta: DDI_2738; acetyl-CoA carboxylase biotin carboxyl carrier protein: DDI_0020, DDI_1556.
3-Hydroxypropionyl-CoA <=> Propenoyl-CoA. 3-Hydroxypropionyl-CoA <=> Propenoyl-CoA + H2O (R03045, EC 4.2.1.17). Catalysed by 3-hydroxyacyl-CoA dehydrogenase / enoyl-CoA hydratase / 3-hydroxybutyryl-CoA epimerase: DDI_2768; 3-hydroxyacyl-CoA dehydrogenase / enoyl-CoA hydratase / 3-hydroxybutyryl-CoA epimerase / enoyl-CoA isomerase: DDI_4525.
Propenoyl-CoA <=> Propanoyl-CoA. Propanoyl-CoA + NADP+ <=> Propenoyl-CoA + NADPH + H+ (R00919, EC 1.3.1.-). Catalysed by acrylyl-CoA reductase (NADPH): DDI_0024.
Crotonoyl-CoA <=> (S)-3-Hydroxybutanoyl-CoA. (S)-3-Hydroxybutanoyl-CoA <=> Crotonoyl-CoA + H2O (R03026, EC 4.2.1.17). Catalysed by 3-hydroxyacyl-CoA dehydrogenase / enoyl-CoA hydratase / 3-hydroxybutyryl-CoA epimerase: DDI_2768; 3-hydroxyacyl-CoA dehydrogenase / enoyl-CoA hydratase / 3-hydroxybutyryl-CoA epimerase / enoyl-CoA isomerase: DDI_4525.
(S)-3-Hydroxybutanoyl-CoA <=> Acetoacetyl-CoA. (S)-3-Hydroxybutanoyl-CoA + NAD+ <=> Acetoacetyl-CoA + NADH + H+ (R01975, EC 1.1.1.35). Catalysed by 3-hydroxyacyl-CoA dehydrogenase / enoyl-CoA hydratase / 3-hydroxybutyryl-CoA epimerase: DDI_2768; 3-hydroxyacyl-CoA dehydrogenase / enoyl-CoA hydratase / 3-hydroxybutyryl-CoA epimerase / enoyl-CoA isomerase: DDI_4525.
Acetoacetyl-CoA <=> Acetyl-CoA. 2 Acetyl-CoA <=> CoA + Acetoacetyl-CoA (R00238, EC 2.3.1.16). Catalysed by acetyl-CoA acyltransferase: DDI_4524.
Acetaldehyde <=> Acetyl-CoA. Acetaldehyde + CoA + NAD+ <=> Acetyl-CoA + NADH + H+ (R00228, EC 1.2.1.10). Catalysed by aldehyde dehydrogenase: DDI_3163; acetaldehyde dehydrogenase / alcohol dehydrogenase: DDI_1890.
Oxaloacetate + Acetyl-CoA <=> Citrate. Citrate + CoA <=> Acetyl-CoA + H2O + Oxaloacetate (R00351, EC 2.3.3.1). Catalysed by citrate synthase: DDI_1053.
Isocitrate <=> Oxalosuccinate. Isocitrate + NADP+ <=> Oxalosuccinate + NADPH + H+ (R01899, EC 1.1.1.42). Catalysed by isocitrate dehydrogenase: DDI_2132.
Oxalosuccinate <=> 2-Oxoglutarate. Oxalosuccinate <=> 2-Oxoglutarate + CO2 (R00268, EC 1.1.1.42). Catalysed by isocitrate dehydrogenase: DDI_2132.
2-Oxoglutarate <=> L-Glutamate. L-Glutamate + NADP+ + H2O <=> 2-Oxoglutarate + Ammonia + NADPH + H+ (R00248, EC 1.4.1.13). Catalysed by glutamate synthase (NADPH) large chain: DDI_0073; glutamate synthase (NADPH) small chain: DDI_0072.
5-Oxopentanoate <=> Glutarate. 5-Oxopentanoate + NAD+ + H2O <=> Glutarate + NADH + H+ (R02401, EC 1.2.1.20). Catalysed by succinate-semialdehyde dehydrogenase / glutarate-semialdehyde dehydrogenase: DDI_2222.
(R)-2-Hydroxyglutarate <=> 2-Oxoglutarate (R13036, EC 1.1.-.-). Catalysed by (R)-2-hydroxyglutarate dehydrogenase: DDI_2430.
Glycine <=> L-Serine. 5,10-Methylenetetrahydrofolate + Glycine + H2O <=> Tetrahydrofolate + L-Serine (R00945, EC 2.1.2.1). Catalysed by glycine hydroxymethyltransferase: DDI_3009.
Hydroxypyruvate <=> D-Glycerate. D-Glycerate + NAD+ <=> Hydroxypyruvate + NADH + H+ (R01388, EC 1.1.1.81). Catalysed by glyoxylate/hydroxypyruvate/2-ketogluconate reductase: DDI_4352.
D-Glycerate <=> 2-Phospho-D-glycerate. D-Glycerate + ATP <=> 2-Phospho-D-glycerate + ADP (R08572, EC 2.7.1.165). Catalysed by glycerate 2-kinase: DDI_3294.
2-Phospho-D-glycerate <=> Phosphoenolpyruvate. 2-Phospho-D-glycerate <=> Phosphoenolpyruvate + H2O (R00658, EC 4.2.1.11). Catalysed by enolase 1/2/3: DDI_3288.
5-Carboxy-2-pentenoyl-CoA <=> (3S)-3-Hydroxyadipyl-CoA. 5-Carboxy-2-pentenoyl-CoA + H2O <=> (3S)-3-Hydroxyadipyl-CoA (R06942, EC 4.2.1.17). Catalysed by 3-hydroxyacyl-CoA dehydrogenase / enoyl-CoA hydratase / 3-hydroxybutyryl-CoA epimerase: DDI_2768; 3-hydroxyacyl-CoA dehydrogenase / enoyl-CoA hydratase / 3-hydroxybutyryl-CoA epimerase / enoyl-CoA isomerase: DDI_4525.
(3S)-3-Hydroxyadipyl-CoA <=> 3-Oxoadipyl-CoA. (3S)-3-Hydroxyadipyl-CoA + NAD+ <=> 3-Oxoadipyl-CoA + NADH + H+ (R06941, EC 1.1.1.35). Catalysed by 3-hydroxyacyl-CoA dehydrogenase / enoyl-CoA hydratase / 3-hydroxybutyryl-CoA epimerase: DDI_2768; 3-hydroxyacyl-CoA dehydrogenase / enoyl-CoA hydratase / 3-hydroxybutyryl-CoA epimerase / enoyl-CoA isomerase: DDI_4525.
3-Oxoadipyl-CoA <=> Succinyl-CoA. Succinyl-CoA + Acetyl-CoA <=> CoA + 3-Oxoadipyl-CoA (R00829, EC 2.3.1.16). Catalysed by acetyl-CoA acyltransferase: DDI_4524.
Acetate <=> Acetyl-CoA. ATP + Acetate + CoA <=> AMP + Diphosphate + Acetyl-CoA (R00235, EC 6.2.1.1). Catalysed by acetyl-CoA synthetase: DDI_0543.
CO2 <=> Formate. CO2 + Hydrogen <=> Formate (R12754, EC 1.17.98.5). Catalysed by formate dehydrogenase (hydrogenase) / hydrogen-dependent carbon dioxide reductase: DDI_1212.
10-Formyltetrahydrofolate <=> 5,10-Methenyltetrahydrofolate. 5,10-Methenyltetrahydrofolate + H2O <=> 10-Formyltetrahydrofolate + H+ (R01655, EC 3.5.4.9). Catalysed by methylenetetrahydrofolate dehydrogenase (NADP+) / methenyltetrahydrofolate cyclohydrolase: DDI_2868.
5,10-Methenyltetrahydrofolate <=> 5,10-Methylenetetrahydrofolate. 5,10-Methylenetetrahydrofolate + NADP+ <=> 5,10-Methenyltetrahydrofolate + NADPH (R01220, EC 1.5.1.5). Catalysed by methylenetetrahydrofolate dehydrogenase (NADP+) / methenyltetrahydrofolate cyclohydrolase: DDI_2868.
5,10-Methylenetetrahydrofolate <=> 5-Methyltetrahydrofolate. 5-Methyltetrahydrofolate + NAD+ <=> 5,10-Methylenetetrahydrofolate + NADH + H+ (R07168, EC 1.5.1.54). Catalysed by methylenetetrahydrofolate reductase (NADH): DDI_4043.
Cadaverine <=> 5-Aminopentanal. Cadaverine + 2-Oxoglutarate <=> 5-Aminopentanal + L-Glutamate (R12214, EC 2.6.1.82). Catalysed by putrescine aminotransferase: DDI_1242.
5-Aminopentanal <=> 5-Aminopentanoate. 5-Aminopentanal + NAD+ + H2O <=> 5-Aminopentanoate + NADH + H+ (R12215, EC 1.2.1.19). Catalysed by aminobutyraldehyde dehydrogenase: DDI_1241.
(2R)-3-Sulfolactate <=> 3-Sulfopyruvate. (2R)-3-Sulfolactate + NAD+ <=> 3-Sulfopyruvate + NADH + H+ (R07136, EC 1.1.1.37). Catalysed by malate dehydrogenase: DDI_0434.
D-Galactonate <=> 2-Dehydro-3-deoxy-D-galactonate. D-Galactonate <=> 2-Dehydro-3-deoxy-D-galactonate + H2O (R03033, EC 4.2.1.6). Catalysed by galactonate dehydratase: DDI_1150.
Ascorbate <=> L-Ascorbate 6-phosphate. Protein N(pi)-phospho-L-histidine + Ascorbate <=> Protein histidine + L-Ascorbate 6-phosphate (R07671, EC 2.7.1.194). Catalysed by ascorbate PTS system EIIC component: DDI_2010.
L-Ribulose 5-phosphate <=> D-Xylulose 5-phosphate (R05850, EC 5.1.3.4). Catalysed by L-ribulose-5-phosphate 4-epimerase: DDI_2368.
3-Oxopropanoate <=> Acetyl-CoA. 3-Oxopropanoate + CoA + NAD+ <=> Acetyl-CoA + CO2 + NADH + H+ (R00705, EC 1.2.1.18, 1.2.1.27). Catalysed by malonate-semialdehyde dehydrogenase (acetylating) / methylmalonate-semialdehyde dehydrogenase: DDI_0576.
3-Oxopropanoate <=> Acetyl-CoA. 3-Oxopropanoate + CoA + NADP+ <=> Acetyl-CoA + CO2 + NADPH + H+ (R00706, EC 1.2.1.18). Catalysed by malonate-semialdehyde dehydrogenase (acetylating) / methylmalonate-semialdehyde dehydrogenase: DDI_0576.
D-Fructose 6-phosphate <=> D-Fructose 1,6-bisphosphate. ATP + D-Fructose 6-phosphate <=> ADP + D-Fructose 1,6-bisphosphate (R00756, EC 2.7.1.11). Catalysed by 6-phosphofructokinase 1: DDI_4068.
Oxaloacetate <=> Phosphoenolpyruvate. ATP + Oxaloacetate <=> ADP + Phosphoenolpyruvate + CO2 (R00341, EC 4.1.1.49). Catalysed by phosphoenolpyruvate carboxykinase (ATP): DDI_3923.
(S)-Malate <=> Pyruvate + CO2. (S)-Malate + NADP+ <=> Pyruvate + CO2 + NADPH + H+ (R00216, EC 1.1.1.40). Catalysed by malate dehydrogenase (oxaloacetate-decarboxylating)(NADP+): DDI_0619.
Nitrate <=> Nitrite. Nitrate + Hydroquinone <=> Nitrite + Quinone + H2O (R09497, EC 1.7.5.1). Catalysed by nitrate reductase / nitrite oxidoreductase, alpha subunit: DDI_2243; nitrate reductase / nitrite oxidoreductase, beta subunit: DDI_2242; nitrate reductase gamma subunit: DDI_2240.
Acetaldehyde <=> Acetate. Acetaldehyde + NADP+ + H2O <=> Acetate + NADPH + H+ (R00711, EC 1.2.1.-). Catalysed by aldehyde dehydrogenase: DDI_4375.
Acetylene <=> Ethylene. Acetylene + Reduced ferredoxin + 2 H+ + ATP + H2O <=> Ethylene + Oxidized ferredoxin + ADP + Orthophosphate (R05496, EC 1.18.6.1). Catalysed by nitrogenase molybdenum-iron protein alpha chain: DDI_3753; nitrogenase iron protein NifH: DDI_3754; nitrogenase molybdenum-iron protein beta chain: DDI_3752.
Glycolate <=> Glyoxylate. Glycolate + NADP+ <=> Glyoxylate + NADPH + H+ (R00465, EC 1.1.1.79). Catalysed by glyoxylate/hydroxypyruvate/2-ketogluconate reductase: DDI_4352.
(S)-Malate <=> Glyoxylate. (S)-Malate + CoA <=> Acetyl-CoA + H2O + Glyoxylate (R00472, EC 2.3.3.9). Catalysed by malate synthase: DDI_3806.
Pyruvate <=> Acetyl-CoA. Pyruvate + CoA + NAD+ <=> Acetyl-CoA + CO2 + NADH + H+ (R00209, EC 1.2.1.104). Catalysed by pyruvate dehydrogenase E1 component: DDI_3526; dihydrolipoyl dehydrogenase: DDI_3524; pyruvate dehydrogenase E2 component (dihydrolipoyllysine-residue acetyltransferase): DDI_3525.
Pyruvate <=> Acetyl-CoA. Acetyl-CoA + Formate <=> CoA + Pyruvate (R00212, EC 2.3.1.54). Catalysed by formate C-acetyltransferase: DDI_1715.
Succinate semialdehyde <=> Succinate. Succinate semialdehyde + NAD+ + H2O <=> Succinate + NADH + H+ (R00713, EC 1.2.1.16). Catalysed by succinate-semialdehyde dehydrogenase / glutarate-semialdehyde dehydrogenase: DDI_2222.
Succinate semialdehyde <=> Succinate. Succinate semialdehyde + NADP+ + H2O <=> Succinate + NADPH + H+ (R00714, EC 1.2.1.16, 1.2.1.79). Catalysed by succinate-semialdehyde dehydrogenase / glutarate-semialdehyde dehydrogenase: DDI_2222.
L-Glutamate <=> L-Glutamine. 2 L-Glutamate + NADP+ <=> L-Glutamine + 2-Oxoglutarate + NADPH + H+ (R00114, EC 1.4.1.13). Catalysed by glutamate synthase (NADPH) large chain: DDI_0073; glutamate synthase (NADPH) small chain: DDI_0072.
2-Oxoglutarate <=> Succinyl-CoA. 2-Oxoglutarate + CoA + NAD+ <=> Succinyl-CoA + CO2 + NADH + H+ (R08549, EC 1.2.1.105). Catalysed by 2-oxoglutarate dehydrogenase E1 component: DDI_1059; dihydrolipoyl dehydrogenase: DDI_3524; 2-oxoglutarate dehydrogenase E2 component (dihydrolipoamide succinyltransferase): DDI_1060.
4-Aminobutanoate <=> Succinate semialdehyde. 4-Aminobutanoate + 2-Oxoglutarate <=> Succinate semialdehyde + L-Glutamate (R01648, EC 2.6.1.19). Catalysed by 4-aminobutyrate aminotransferase: DDI_2223.
L-Glutamate <=> L-Glutamyl-tRNA(Glu). tRNA(Glu) + L-Glutamate + ATP <=> L-Glutamyl-tRNA(Glu) + Diphosphate + AMP (R05578, EC 6.1.1.17). Catalysed by glutamyl-tRNA synthetase: DDI_3058.
L-Glutamyl-tRNA(Glu) <=> (S)-4-Amino-5-oxopentanoate. L-Glutamyl-tRNA(Glu) + NADPH + H+ <=> (S)-4-Amino-5-oxopentanoate + tRNA(Glu) + NADP+ (R04109, EC 1.2.1.70). Catalysed by glutamyl-tRNA reductase: DDI_2030.
(S)-4-Amino-5-oxopentanoate <=> 5-Aminolevulinate. 5-Aminolevulinate <=> (S)-4-Amino-5-oxopentanoate (R02272, EC 5.4.3.8). Catalysed by glutamate-1-semialdehyde 2,1-aminomutase: DDI_3084.
5-Aminolevulinate <=> Porphobilinogen. 2 5-Aminolevulinate <=> Porphobilinogen + 2 H2O (R00036, EC 4.2.1.24). Catalysed by porphobilinogen synthase: DDI_4516.
Porphobilinogen <=> Hydroxymethylbilane. 4 Porphobilinogen + H2O <=> Hydroxymethylbilane + 4 Ammonia (R00084, EC 2.5.1.61). Catalysed by hydroxymethylbilane synthase: DDI_3979.
Hydroxymethylbilane <=> Uroporphyrinogen III. Hydroxymethylbilane <=> Uroporphyrinogen III + H2O (R03165, EC 4.2.1.75). Catalysed by uroporphyrinogen-III synthase: DDI_3980.
Uroporphyrinogen III <=> Precorrin 2. 2 S-Adenosyl-L-methionine + Uroporphyrinogen III <=> 2 S-Adenosyl-L-homocysteine + Precorrin 2 (R03194, EC 2.1.1.107). Catalysed by uroporphyrin-III C-methyltransferase / precorrin-2 dehydrogenase / sirohydrochlorin ferrochelatase: DDI_3274; uroporphyrin-III C-methyltransferase: DDI_2657; uroporphyrin-III C-methyltransferase: DDI_3981.
